De Novo Triacylglycerol Biosynthesis TG(21:0/8:0/a-17:0) (SMP0035503, PW036405)

Organism: Homo sapiens
Category: Metabolic

Description
A triglyceride (TG, triacylglycerol, TAG, or triacylglyceride) is an ester derived from glycerol and three fatty acids. Triglycerides are the main constituents of body fat in humans and other animals, as well as vegetable fat. They are also present in the blood to enable the bidirectional transference of adipose fat and blood glucose from the liver, and are a major component of human skin oils. (Wikipedia) De novo biosynthesis of triglycerides is also known as the phosphatidic acid pathway, and it is mainly associated with the liver and adipose tissue. All membrane-localized enzymes are coloured dark green in the image. First, dihydroxyacetone phosphate (or glycerone phosphate) from glycolysis is used by the cytosolic enzyme glycerol-3-phosphate dehydrogenase [NAD(+)] to synthesize sn-glycerol 3-phosphate. Second, the mitochondrial outer membrane enzyme glycerol-3-phosphate acyltransferase esterifies an acyl-group to the sn-1 position of sn-glycerol 3-phosphate to form 1-acyl-sn-glycerol 3-phosphate (lysophosphatidic acid or LPA). The next three steps are localized to the endoplasmic reticulum membrane. The enzyme 1-acyl-sn-glycerol-3-phosphate acyltransferase converts LPA into phosphatidic acid (1,2-diacyl-sn-glycerol 3-phosphate) by esterifying an acyl-group to the sn-2 position of the glycerol backbone. Next, magnesium-dependent phosphatidate phosphatase catalyzes the conversion of phosphatidic acid into diacylglycerol. Last, the enzyme diacylglycerol O-acyltransferase synthesizes triacylglycerol from diacylglycerol and a fatty acyl-CoA.

Proteins
Glycerol-3-phosphate acyltransferase 1, mitochondrial (GPAM, Q9HCL2); Glycerol-3-phosphate dehydrogenase [NAD(+)], cytoplasmic (GPD1, P21695); 1-acyl-sn-glycerol-3-phosphate acyltransferase alpha (AGPAT1, Q99943); Diacylglycerol O-acyltransferase 1 (DGAT1, O75907); Phosphatidate phosphatase LPIN1 (LPIN1, Q14693)

Metabolites
Anteisoheptadecanoyl-CoA; Coenzyme A; DG(21:0/8:0/0:0); Dihydroxyacetone phosphate; Glycerol 3-phosphate; Heneicosanoyl-CoA; Hydrogen Ion; LPA(21:0/0:0); NAD; NADH; Octanoyl-CoA; PA(21:0/8:0); Phosphate; TG(21:0/8:0/a-17:0); Water

Steps
1. NADH + Dihydroxyacetone phosphate + Hydrogen Ion => NAD + Glycerol 3-phosphate; catalysed by Glycerol-3-phosphate dehydrogenase [NAD(+)], cytoplasmic (GPD1)
2. Heneicosanoyl-CoA + Glycerol 3-phosphate => Coenzyme A + LPA(21:0/0:0); catalysed by Glycerol-3-phosphate acyltransferase 1, mitochondrial (GPAM)
3. LPA(21:0/0:0) + Octanoyl-CoA => Coenzyme A + PA(21:0/8:0); catalysed by 1-acyl-sn-glycerol-3-phosphate acyltransferase alpha (AGPAT1)
4. Water + PA(21:0/8:0) => DG(21:0/8:0/0:0) + Phosphate; catalysed by Phosphatidate phosphatase LPIN1 (LPIN1)
5. Anteisoheptadecanoyl-CoA + DG(21:0/8:0/0:0) => Coenzyme A + TG(21:0/8:0/a-17:0); catalysed by Diacylglycerol O-acyltransferase 1 (DGAT1)

Linked pathways
Glycolysis via Dihydroxyacetone phosphate

References
PMID 18238778, PMID 21873652, PMID 16214399, PMID 8944226, PMID 24549054, PMID 7772607, PMID 14702039, PMID 17974005